Propanoate metabolism in Homo sapiens
Subsystem of HT29 (SysBioChalmers/EnzymeConstrained_humanModels), a genome-scale metabolic model of Homo sapiens. It holds 16 reactions and 36 genes.

1. HMR_0153, EC 6.2.1.17, 6.2.1.1, 3.1.2.2
   ATP + CoA + propanoate => AMP + PPi + propanoyl-CoA  (cytosol)
   Genes: ACSS2 or ACSS1
   Evidence: PMID 11013297, 10843999, 11150295, 1924964, 2009071, 7341659

2. HMR_4331, EC 6.2.1.17, 6.2.1.1
   AMP + H+ + propanoyl-CoA <=> CoA + propinol adenylate  (cytosol)
   Genes: ACSS2 or ACSS1
   Evidence: PMID 10843999, 1924964, 2009071, 2884217, 7341659

3. HMR_3800, EC 1.2.7.2
   2-oxobutyrate + CoA + NAD+ => CO2 + NADH + propanoyl-CoA  (mitochondria)
   Genes: BCKDHB and DLD and DBT and BCKDHA
   Evidence: PMID 2649080, 283398, 3718468, 9381974

4. HMR_3212, EC 1.3.99.3
   FAD + propanoyl-CoA => acrylyl-CoA + FADH2  (mitochondria)
   Genes: ACAD10 or ACADM or ACADS or ACAD8 or ACAD9 or ACADSB or ACAD11

5. HMR_3797, EC 6.2.1.17
   AMP + PPi + propanoyl-CoA <=> ATP + CoA + propanoate  (mitochondria)
   Genes: ACSS2 or ACSS1
   Evidence: PMID 10843999, 11150295, 1924964, 2009071, 7341659

6. HMR_4460, EC 6.2.1.1, 6.2.1.17
   ATP + H+ + propanoate <=> PPi + propinol adenylate  (mitochondria)
   Genes: ACSS2 or ACSS1
   Evidence: PMID 10843999, 1924964, 2009071, 2884217, 7341659

7. Formation of 2-Methyl-3-Oxo-Valeryl Coa (2M3OVCOAm), EC 2.3.1.9
   2 propanoyl-CoA <=> CoA + 2-Methyl-3-Oxo-Valeryl Coenzyme A  (mitochondria)
   Genes: ACAT1

8. HMR_4105, EC 4.1.1.9
   H+ + malonyl-CoA => acetyl-CoA + CO2  (cytosol)
   Genes: MLYCD
   Evidence: PMID 101148, 10455107, 15003260, 4180063, 4731972, 5578610, 9869665

9. HMR_4106, EC 4.1.1.9
   H+ + malonyl-CoA => acetyl-CoA + CO2  (mitochondria)
   Genes: MLYCD
   Evidence: PMID 101148, 10455107, 15003260, 4180063, 4731972, 5578610, 9869665

10. HMR_4107, EC 4.1.1.9
   H+ + malonyl-CoA => acetyl-CoA + CO2  (peroxisome)
   Genes: MLYCD
   Evidence: PMID 101148, 10455107, 15003260, 4180063, 4731972, 5578610, 9869665

11. HMR_4459, EC 6.2.1.1, 6.2.1.17
   ATP + H+ + propanoate => PPi + propinol adenylate  (cytosol)
   Genes: ACSS2 or ACSS1
   Evidence: PMID 10843999, 1924964, 2009071, 2884217, 7341659

12. HMR_4741, EC 3.1.2.4
   3-hydroxypropionyl-CoA + H2O => CoA + H+ + hydracrylate  (mitochondria)
   Genes: HIBCH
   Evidence: PMID 10989434, 8188708, 8824301

13. HMR_4497, EC 1.1.1.59
   hydracrylate + NAD+ => 3-oxopropanoate + H+ + NADH  (mitochondria)
   Genes: DHCR24
   Evidence: PMID 13672942

14. HMR_4282, EC 1.2.1.18, 1.2.1.27
   3-oxopropanoate + CoA + NAD+ => acetyl-CoA + CO2 + NADH  (mitochondria)
   Genes: ALDH6A1
   Evidence: PMID 10989432, 1527093, 2768248, 4285894

15. HMR 9804 (HMR_9804), EC 1.1.1.-
   3-hydroxypropionyl-CoA + NADP+ <=> H+ + NADPH + 3-oxopropionyl-CoA  (mitochondria)
   Genes: HSD3B7 or DHRS2 or HTATIP2 or RDH10 or CBR4 or CTBP1 or RDH13 or BDH2 or SDR16C5 or HSD11B2 or SDR42E1 or WWOX or AKR1C1 or ADH5 or AKR1B10 or HSD17B11 or HSD17B8 or RDH14

16. Acetate Coenzyme A Ligase (ADP-Forming) (ACCOAL), EC 6.2.1.13
   ATP + CoA + propanoate => ADP + Pi + propanoyl-CoA  (cytosol)
   Genes: ACSS2
   Evidence: PMID 10843999

Genes: ACSS2, ACSS1, ACAD10, ACADM, ACADS, ACAD8, ACAD9, ACADSB, ACAD11, BCKDHB, DLD, DBT, BCKDHA, MLYCD, ALDH6A1, DHCR24, HIBCH, HSD3B7, DHRS2, HTATIP2, RDH10, CBR4, CTBP1, RDH13, BDH2, SDR16C5, HSD11B2, SDR42E1, WWOX, AKR1C1, ADH5, AKR1B10, HSD17B11, HSD17B8, RDH14, ACAT1